One subsystem of SRR9219816.asm1 (Gibbons-Lab/2021_microbiome_course_data), a genome-scale metabolic model of an organism or community that the file does not name: 3 reactions and 3 genes.
The model file names no subsystems; reactions are grouped by the subsystem or pathway that their identifiers have in BiGG, VMH, KEGG or MetaCyc, so a group may be only a fragment of its pathway.

reaction | equation | compartment | EC | gene rule | PMID
Nicotinate-mononucleotide adenylyltransferase | ATP + Deamino-NAD+ + L-Glutamine + H2O -> AMP + L-Glutamate + H+ + Nicotinamide adenine dinucleotide + Diphosphate | cytosol | 6.3.5.1 | k141_16_147 | -
Purine nucleoside phosphorylase | Phosphate + N Ribosylnicotinamide <-> H+ + Nicotinamide + Alpha-D-Ribose 1-phosphate | cytosol | 2.4.2.1 | k141_15_277 or k141_15_278 | -
Nucleotide phosphatase | H+ + Nicotinate + Alpha-D-Ribose 1-phosphate -> Nicotinate D-ribonucleoside + Phosphate | cytosol | 2.4.2.1 | k141_15_278 | -

Subsystem: NAD Metabolism